mycoides_protein (tomstoten/bionetwork_project): Transport
Organism: an organism or community that the file does not name
40 reactions.
The model file names no subsystems; reactions are grouped by the subsystem or pathway that their identifiers have in BiGG, VMH, KEGG or MetaCyc, so a group may be only a fragment of its pathway.

1. electrogenic potassium:proton antiport
   2 H+ [extracellular] + K+ [extracellular] <=> K+ [cytosol] + 2 H+ [cytosol]

2. Cotransport of L-histidine and H+
   2 L-Histidine [extracellular] + 2 H+ [extracellular] <=> 2 H+ [cytosol] + 2 L-Histidine [cytosol]

3. rxn11327
   Histidine [extracellular] + H+ [extracellular] <=> H+ [cytosol] + L-Histidine [cytosol]

4. 3-methyl-2-oxobutanoate transport, diffusion, mitochondrial
   3-Methyl-2-oxobutanoate [extracellular] <=> 3-Methyl-2-oxobutanoate [cytosol]

5. glycerophoglycerol transport via diffusion (extracellular to periplasm)
   Glycerophosphoglycerol [extracellular] <=> Glycerophosphoglycerol [cytosol]

6. calcium / sodium antiporter
   Ca2+ [extracellular] + Na+ [extracellular] <=> Ca2+ [cytosol] + Na+ [cytosol]

7. Adp/Atp Transporter, Glyxoxysome
   3 H+ [extracellular] <=> ATP [cytosol] + ADP [cytosol] + 3 H+ [cytosol]

8. 3Mop Reversible Trasport
   3MOP [extracellular] <=> 3MOP [cytosol]

9. Transport of dethiobiotin, mitochondrial
   Dethiobiotin [extracellular] <=> Dethiobiotin [cytosol]

10. Cotransport of L-leucine and H+
   2 H+ [extracellular] + 2 L-Leucine [extracellular] <=> 2 H+ [cytosol] + 2 L-Leucine [cytosol]

11. Co(III) Reductase: S. oneidensis
   2 Co3+ [extracellular] + mql7 [extracellular] <=> Menaquinone 7 [cytosol] + 2 H+ [cytosol] + 2 Co2+ [cytosol]

12. cobalt (Co+2) transport out via proton antiport (periplasm)
   H+ [extracellular] + Co2+ [extracellular] <=> H+ [cytosol] + Co2+ [cytosol]

13. Sulfite Reductase (menaquinone)
   H+ [extracellular] + Sulfite [extracellular] + 3 mql7 [extracellular] <=> 3 H2O [cytosol] + H+ [cytosol] + H2S [cytosol] + 3 Menaquinone 7 [cytosol]

14. ATP-dependent permease AUS1
   Episterol [extracellular] <=> Episterol [cytosol]

15. Mitochondrial thiamine pyrophosphate carrier 1
   TPP [extracellular] <=> TPP [cytosol]

16. fatty acid peroxisomal transport
   hexacosanoate [extracellular] <=> hexacosanoate [cytosol]

17. Intracellular_FADH2_transport
   FADH2 [extracellular] <=> FADH2 [cytosol]

18. guanidinium:proton antiport
   Carbamidine [extracellular] + 2 H+ [extracellular] <=> 2 H+ [cytosol] + Carbamidine [cytosol]

19. Squalene-2,3-epoxide endoplamic reticular transport
   Squalene 2,3-oxide [extracellular] <=> Squalene 2,3-oxide [cytosol]

20. Chloride/Proton Antiport
   2 Cl- [extracellular] + H+ [extracellular] <=> H+ [cytosol] + 2 Cl- [cytosol]

21. magnesium (Mg+2) transport in/out via proton antiport (periplasm)
   2 H+ [extracellular] + Mg [extracellular] <=> 2 H+ [cytosol] + Mg [cytosol]

22. manganese transport in via proton symport, EC 2.A.55.-.-
   Mn2+ [extracellular] + H+ [extracellular] <=> Mn2+ [cytosol] + H+ [cytosol]

23. Cotransport of L-glycine and H+
   2 Glycine [extracellular] + 2 H+ [extracellular] <=> 2 Glycine [cytosol] + 2 H+ [cytosol]

24. Cotransport of L-cysteine and H+
   2 H+ [extracellular] + 2 L-Cysteine [extracellular] <=> 2 H+ [cytosol] + 2 L-Cysteine [cytosol]

25. Nitrogen exchange, diffusion
   N2 [extracellular] <=> N2 [cytosol]

26. Trans-Rxnbwi-115637.Ce.Maizeexp.Asn_Asn
   H+ [extracellular] + L-Asparagine [extracellular] <=> H+ [cytosol] + L-Asparagine [cytosol]

27. L-asparate transport via proton symport (3 H)
   L-Aspartate [extracellular] + 3 H+ [extracellular] <=> L-Aspartate [cytosol] + 3 H+ [cytosol]

28. L-Lysine Transport Out Via Proton Antiport Reversible
   L-Lysine [extracellular] + H+ [extracellular] <=> L-Lysine [cytosol] + H+ [cytosol]

29. Trans-Rxnbwi-115637.Ce.Maizeexp.Trp_Trp, EC 2.A.3.1.-
   L-Tryptophan [extracellular] + H+ [extracellular] <=> L-Tryptophan [cytosol] + H+ [cytosol]

30. Trans-Rxnbwi-115637.Ce.Maizeexp.Pro_Pro
   H+ [extracellular] + L-Proline [extracellular] <=> H+ [cytosol] + L-Proline [cytosol]

31. -
   L-Glutamate [extracellular] + L-Proline [extracellular] <=> L-Glutamate [cytosol] + L-Proline [cytosol]

32. Cotransport of L-methionine and H+
   2 L-Methionine [extracellular] + 2 H+ [extracellular] <=> 2 L-Methionine [cytosol] + 2 H+ [cytosol]

33. Trans-Rxnbwi-115637.Ce.Maizeexp.Tyr_Tyr, EC 2.A.3.1.-
   L-Tyrosine [extracellular] + H+ [extracellular] <=> H+ [cytosol] + L-Tyrosine [cytosol]

34. sodium independent glutamine/arginine exchange
   L-Arginine [extracellular] + L-Glutamine [extracellular] <=> L-Arginine [cytosol] + L-Glutamine [cytosol]

35. Cotransport of L-phenylalanine and H+
   2 L-Phenylalanine [extracellular] + 2 H+ [extracellular] <=> 2 L-Phenylalanine [cytosol] + 2 H+ [cytosol]

36. Cotransport of L-alanine and H+
   2 L-Alanine [extracellular] + 2 H+ [extracellular] <=> 2 L-Alanine [cytosol] + 2 H+ [cytosol]

37. Trans-Rxnbwi-115637.Ce.Maizeexp.Val_Val
   H+ [extracellular] + L-Valine [extracellular] <=> H+ [cytosol] + L-Valine [cytosol]

38. Cotransport of L-serine and H+
   2 L-Serine [extracellular] + 2 H+ [extracellular] <=> 2 L-Serine [cytosol] + 2 H+ [cytosol]

39. Trans-Rxnbwi-115637.Ce.Maizeexp.Ile_Ile
   H+ [extracellular] + L-Isoleucine [extracellular] <=> H+ [cytosol] + L-Isoleucine [cytosol]

40. Trans-Rxnbwi-115637.Ce.Maizeexp.Thr_Thr
   H+ [extracellular] + L-Threonine [extracellular] <=> H+ [cytosol] + L-Threonine [cytosol]